# Cardiolipin Biosynthesis CL(i-14:0/18:0/i-22:0/25:0) (PW242082)

Organism: Homo sapiens
Category: Metabolic

## Summary
Cardiolipin (CL) is an important component of the inner mitochondrial membrane where it constitutes about 20% of the total lipid composition. It is essential for the optimal function of numerous enzymes that are involved in mitochondrial energy metabolism (Wikipedia). Cardiolipin biosynthesis occurs mainly in the mitochondria, but there also exists an alternative synthesis route for CDP-diacylglycerol that takes place in the endoplasmic reticulum. This second route may supplement this pathway. All membrane-localized enzymes are coloured dark green in the image. First, dihydroxyacetone phosphate (or glycerone phosphate) from glycolysis is used by the cytosolic enzyme glycerol-3-phosphate dehydrogenase [NAD(+)] to synthesize sn-glycerol 3-phosphate. Second, the mitochondrial outer membrane enzyme glycerol-3-phosphate acyltransferase esterifies an acyl-group to the sn-1 position of sn-glycerol 3-phosphate to form 1-acyl-sn-glycerol 3-phosphate (lysophosphatidic acid or LPA). Third, the enzyme 1-acyl-sn-glycerol-3-phosphate acyltransferase converts LPA into phosphatidic acid (PA or 1,2-diacyl-sn-glycerol 3-phosphate) by esterifying an acyl-group to the sn-2 position of the glycerol backbone. PA is then transferred to the inner mitochondrial membrane to continue cardiolipin synthesis. Fourth, magnesium-dependent phosphatidate cytidylyltransferase catalyzes the conversion of PA into CDP-diacylglycerol. Fifth, CDP-diacylglycerol--glycerol-3-phosphate 3-phosphatidyltransferase synthesizes phosphatidylglycerophosphate (PGP). Sixth, phosphatidylglycerophosphatase and protein-tyrosine phosphatase dephosphorylates PGP to form phosphatidylglycerol (PG). Last, cardiolipin synthase catalyzes the synthesis of cardiolipin by transferring a phosphatidyl group from a second CDP-diacylglycerol to PG. It requires a divalent metal cation cofactor.

## Reactions among these elements
1. Dihydroxyacetone phosphate + NADH => Glycerol 3-phosphate + NAD; catalyst: Glycerol-3-phosphate dehydrogenase [NAD(+)], cytoplasmic (GPD1)
2. Isotetradecanoyl-CoA + Glycerol 3-phosphate => Coenzyme A + LysoPA(i-14:0/0:0); catalyst: Glycerol-3-phosphate acyltransferase (GPAM)

## Proteins
Glycerol-3-phosphate dehydrogenase [NAD(+)], cytoplasmic (GPD1, P21695); 1-Acyl-sn-glycerol-3-phosphate acyltransferase epsilon (AGPAT5, Q9NUQ2); Phosphatidate cytidylyltransferase 2 (CDS2, O95674); CDP-diacylglycerol--glycerol-3-phosphate 3-phosphatidyltransferase, mitochondrial (PGS1, Q32NB8); Phosphatidylglycerophosphatase and protein-tyrosine phosphatase 1 (PTPMT1, Q8WUK0); Cardiolipin synthase (CRLS1, Q9UJA2); Glycerol-3-phosphate acyltransferase

## Genes in the diagram
GPAM

## Metabolites
Coenzyme A; Cytidine monophosphate; Cytidine triphosphate; Dihydroxyacetone phosphate; Glycerol 3-phosphate; Hydrogen Ion; Isotetradecanoyl-CoA; LysoPA(i-14:0/0:0); NAD; NADH; PG(16:0/16:0); Phosphate; Pyrophosphate; Stearoyl-CoA; Water

## References
PMID 16678169, PMID 21173190, PMID 22409430, PMID 16460752